ubiquinol-6 biosynthesis from 4-hydroxybenzoate (eukaryotic) in Roseicyclus elongatus
Subsystem of Roseibacterium-elongatum (paromita98/RECONSTRUCTION-OF-GENOME-SCALE-METABOLIC-MODEL), a genome-scale metabolic model of Roseicyclus elongatus. It holds 13 reactions and 3 genes.

reaction | equation | compartment | EC | gene rule | PMID
rxn03224_c0: S-adenosyl-L-methionine:3-hexaprenyl-4,5-dihydroxylate O-methyltransferase | S-Adenosyl-L-methionine + 3-Hexaprenyl-4,5-dihydroxybenzoate <-> H+ + S-Adenosyl-homocysteine + 3-Hexaprenyl-4-hydroxy-5-methoxybenzoate | cytosol | 2.1.1.114 | NZ_CP004372_1_938949_939671 | -
rxn05003_c0: S-adenosyl-L-methionine:2-nonaprenyl-3-methyl-5-hydroxy-6-methoxy-1,4-benzoquinone 3-O-methyltransferase | S-Adenosyl-L-methionine + 3-Demethylubiquinone-9 <-> S-Adenosyl-homocysteine + Ubiquinone-9 | cytosol | 2.1.1.64 | NZ_CP004372_1_938916_939668 | -
rxn08353_c0: 5-demethylubiquinone-8 methyltransferase | S-Adenosyl-L-methionine + 2-Octaprenyl-3-methyl-5-hydroxy-6-methoxy-1,4-benzoquinol <-> H+ + S-Adenosyl-homocysteine + Ubiquinol-8 | cytosol | 2.1.1.64 | NZ_CP004372_1_938916_939668 | -
rxn11946_c0: 3-demethylubiquinone-9 3-o-methyltransferase | S-Adenosyl-L-methionine + 2-Octaprenyl-3-methyl-5-hydroxy-6-methoxy-1,4-benzoquinone <-> H+ + S-Adenosyl-homocysteine + Ubiquinone-8 | cytosol | 2.1.1.64 | NZ_CP004372_1_938916_939668 | -
rxn13186_c0: S-adenosyl-L-methionine:2-hexaprenyl-3-methyl-5-hydroxy-6-methoxy-1,4-benzoquinone 3-O-methyltransferase | S-Adenosyl-L-methionine + 2-Hexaprenyl-3-methyl-5-hydroxy-6-methoxy-1,4-benzoquinone <-> S-Adenosyl-homocysteine + Ubiquinone-6 | cytosol | 2.1.1.114 | NZ_CP004372_1_938949_939671 | -
rxn14042_c0: S-adenosyl-L-methionine:3-Polyprenyl-4,5-dihydroxylate5-O-methyltransferase | S-Adenosyl-L-methionine + 3-Polyprenyl-4,5-dihydroxybenzoate <-> H+ + S-Adenosyl-homocysteine + 3-Polyprenyl-4-hydroxy-5-methoxybenzoate | cytosol | 2.1.1.114 | NZ_CP004372_1_938949_939671 | -
rxn15785_c0: R08781 | S-Adenosyl-L-methionine + 2-Polyprenyl-3-methyl-5-hydroxy-6-methoxy-1,4-benzoquinone <-> H+ + S-Adenosyl-homocysteine + Q | cytosol | 2.1.1.64 | NZ_CP004372_1_938916_939668 | -
rxn03391_c0: rxn03391 | S-Adenosyl-L-methionine + 2-Hexaprenyl-6-methoxy-1,4-benzoquinone -> H+ + S-Adenosyl-homocysteine + 2-Hexaprenyl-3-methyl-6-methoxy-1,4-benzoquinone | cytosol | 2.1.1.201 | NZ_CP004372_1_1295062_1295823 | -
rxn03397_c0 | S-Adenosyl-L-methionine + 2-Octaprenyl-6-methoxy-1,4-benzoquinone -> H+ + S-Adenosyl-homocysteine + 2-Octaprenyl-3-methyl-6-methoxy-1,4-benzoquinone | cytosol | 2.1.1.201 | NZ_CP004372_1_1295062_1295823 | -
rxn03894_c0: rxn03894 | 4-Hydroxybenzoate + all-trans-Hexaprenyl diphosphate -> PPi + H+ + 3-Hexaprenyl-4-hydroxybenzoate | cytosol | 2.5.1.39 | - | -
rxn05034_c0: solanesyl-diphosphate:4-hydroxybenzoate nonaprenyltransferase | 4-Hydroxybenzoate + Solanesyl diphosphate -> PPi + H+ + Nonaprenyl-4-hydroxybenzoate | cytosol | 2.5.1.39 | - | -
rxn09039_c0: 2-Octaprenyl-6-methoxy-benzoquinol methylase | S-Adenosyl-L-methionine + 2-Octaprenyl-6-methoxy-1,4-benzoquinol -> H+ + S-Adenosyl-homocysteine + 2-Octaprenyl3-methyl-6-methoxy- 1,4-benzoquinol | cytosol | 2.1.1.201 | NZ_CP004372_1_1295062_1295823 | -
rxn15783_c0: R08774 | S-Adenosyl-L-methionine + 2-Polyprenyl-6-methoxy-1,4-benzoquinone -> H+ + S-Adenosyl-homocysteine + 2-Polyprenyl-3-methyl-6-methoxy-1,4-benzoquinone | cytosol | 2.1.1.201 | NZ_CP004372_1_1295062_1295823 | -

Genes: NZ_CP004372_1_938949_939671, NZ_CP004372_1_1295062_1295823, NZ_CP004372_1_938916_939668